One subsystem of AGORA2 Escherichia coli EC4203, a genome-scale metabolic model of Escherichia coli EC4203, version 2.01: 11 reactions and 10 genes.

- Water + 1-phosphatidyl-1D-myo-inositol 3,4-bisphosphate(5-) => 1-phosphatidyl-1D-myo-inositol 3-phosphate(3-) + hydrogenphosphate in the cytosol. 1-Phosphatidyl-1D-Myo-Inositol-3, 4-Bisphosphate 4-Phosphohydrolase (EC 3.1.3.66), encoded by ECEC4203_RS01380.
- ATP + 1D-myo-inositol 1,4,5-trisphosphate(6-) => ADP + proton + 1D-myo-inositol 1,3,4,5-tetrakisphosphate(8-) in the cytosol. Inositol-1, 4, 5-Trisphosphate 3-Kinase, encoded by ECEC4203_RS20750 or WP_000570541.1.
- Water + 1D-myo-inositol 1,3,4,5-tetrakisphosphate(8-) => 1D-myo-inositol 1,3,4-trisphosphate(6-) + hydrogenphosphate in the cytosol. Inositol-1, 3, 4, 5-Trisphosphate 5-Phosphatase, encoded by WP_000589487.1.
- Water + 1D-myo-inositol 1,4,5-trisphosphate(6-) => (1R,2R,3R,4R,5R,6S)-2,3,5,6-tetrahydroxy-4-(phosphonatooxy)cyclohexyl phosphate + hydrogenphosphate in the cytosol. Inositol-1, 4, 5-Trisphosphate 5-Phosphatase, encoded by WP_000589487.1.
- Water + 1D-myo-inositol 1-phosphate(2-) => myo-inositol + hydrogenphosphate in the cytosol. Myo-Inositol 1-Phosphatase (EC 3.1.3.25), encoded by ECEC4203_RS09835.
- Water + 1D-myo-Inositol 3,4-bisphosphate => 1D-myo-inositol 3-phosphate(2-) + hydrogenphosphate in the cytosol. Inositol-3, 4-Bisphosphate 4-Phosphatase (EC 3.1.3.66), encoded by ECEC4203_RS01380.
- Water + 1D-myo-inositol 3-phosphate(2-) => myo-inositol + hydrogenphosphate in the cytosol. Myo-Inositol 3-Phosphatase (EC 3.1.3.25), encoded by ECEC4203_RS09835.
- Water + 1D-myo-inositol 4-phosphate(2-) => myo-inositol + hydrogenphosphate in the cytosol. Myo-Inositol 4-Phosphatase (EC 3.1.3.25), encoded by ECEC4203_RS09835.
- Water + myo-inositol hexakisphosphate(12-) <=> myo-inositol 1,3,4,5,6-pentakisphosphate(10-) + hydrogenphosphate in the cytosol. myo-Inositol-hexakisphosphate 6-phosphohydrolase, encoded by ECEC4203_RS00615 or WP_001132955.1.
- Water + 1-phosphatidyl-1D-myo-inositol 3,4,5-trisphosphate(7-) <=> phosphatidylinositol 4,5-bisphosphate + hydrogenphosphate in the cytosol. Phosphatidylinositol-3,4,5-trisphosphate 3-phosphohydrolase, encoded by WP_000491488.1.
- ATP + 1-phosphatidyl-1D-myo-inositol 4-phosphate(3-) <=> ADP + proton + phosphatidylinositol 4,5-bisphosphate in the cytosol. ATP:1-phosphatidyl-1D-myo-inositol-4-phosphate 5-phosphotransferase, encoded by WP_000193393.1 or WP_000818618.1.

Genes: ECEC4203_RS01380, WP_000589487.1, ECEC4203_RS20750, WP_000570541.1, ECEC4203_RS09835, ECEC4203_RS00615, WP_001132955.1, WP_000491488.1, WP_000193393.1, WP_000818618.1

Subsystem: Inositol phosphate metabolism